Terpenoid backbone biosynthesis in an organism or community that the file does not name
Subsystem of bin14.mdl (vicru93/Community-scale-metabolic-modelling-in-AD), a genome-scale metabolic model of an organism or community that the file does not name. It holds 13 reactions and 9 genes.
The model file names no subsystems; reactions are grouped by the subsystem or pathway that their identifiers have in BiGG, VMH, KEGG or MetaCyc, so a group may be only a fragment of its pathway.

1. dimethyallyl diphosphate:NADP+ oxidoreductase (rxn04996_c0), EC 1.17.1.2
   NADPH + H+ + 1-Hydroxy-2-methyl-2-butenyl 4-diphosphate => H2O + NADP + DMAPP  (cytosol)
   Genes: bin14.fa_assembly.RAST.CDS.1822_mRNA and bin14.fa_assembly.RAST.CDS.1822

2. Dimethylallyl-diphosphate:isopentenyl-diphosphate (rxn01213_c0), EC 2.5.1.1
   Isopentenyldiphosphate + DMAPP => PPi + H+ + Geranyldiphosphate  (cytosol)
   Genes: bin14.fa_assembly.RAST.CDS.1154

3. Geranyl-diphosphate:isopentenyl-diphosphate geranyltrans-transferase (rxn01466_c0), EC 2.5.1.10
   Isopentenyldiphosphate + Geranyldiphosphate => PPi + H+ + Farnesyldiphosphate  (cytosol)

4. trans,trans-Farnesyl-diphosphate:isopentenyl-diphosphate farnesyltranstransferase (rxn01486_c0), EC 2.5.1.29
   Isopentenyldiphosphate + Farnesyldiphosphate => PPi + H+ + Geranylgeranyl diphosphate  (cytosol)
   Genes: bin14.fa_assembly.RAST.CDS.953_mRNA and bin14.fa_assembly.RAST.CDS.953

5. 1-Deoxy-D-xylulose-5-phosphate isomeroreductase (rxn03958_c0), EC 1.1.1.267
   NADP + 2-C-methyl-D-erythritol4-phosphate <=> NADPH + H+ + 1-deoxy-D-xylulose5-phosphate  (cytosol)
   Genes: bin14.fa_assembly.RAST.CDS.929_mRNA and bin14.fa_assembly.RAST.CDS.929

6. 1-hydroxy-2-methyl-2-(E)-butenyl 4-diphosphate reductase (dmpp) (rxn08352_c0), EC 1.17.1.2
   NADH + H+ + 1-Hydroxy-2-methyl-2-butenyl 4-diphosphate => H2O + NAD + DMAPP  (cytosol)
   Genes: (bin14.fa_assembly.RAST.CDS.1822_mRNA and bin14.fa_assembly.RAST.CDS.1822) or bin14.fa_assembly.RAST.CDS.1822

7. isopentenyl-diphosphate:NAD+ oxidoreductase (rxn08756_c0), EC 1.17.1.2
   NADH + H+ + 1-Hydroxy-2-methyl-2-butenyl 4-diphosphate => H2O + NAD + Isopentenyldiphosphate  (cytosol)
   Genes: bin14.fa_assembly.RAST.CDS.1822_mRNA and bin14.fa_assembly.RAST.CDS.1822

8. PPTT (rxn03892_c0), EC 2.5.1.33, 2.5.1.-
   Isopentenyldiphosphate + pendp => PPi + H+ + all-trans-Hexaprenyl diphosphate  (cytosol)

9. (2E,6E)-farnesyl-diphosphate:isopentenyl-diphosphate cistransferase (adding 8 isopentenyl units) (rxn04308_c0), EC 2.5.1.31
   7 Isopentenyldiphosphate + trans,trans,cis-Geranylgeranyl diphosphate => 7 PPi + 7 H+ + Bactoprenyl diphosphate  (cytosol)

10. isopentenyl-diphosphate:NAD(P)+ oxidoreductase (rxn04113_c0), EC 1.17.1.2
   NADPH + H+ + 1-Hydroxy-2-methyl-2-butenyl 4-diphosphate => H2O + NADP + Isopentenyldiphosphate  (cytosol)
   Genes: (bin14.fa_assembly.RAST.CDS.1822_mRNA and bin14.fa_assembly.RAST.CDS.1822) or bin14.fa_assembly.RAST.CDS.1822

11. CTP: 2-C-Methyl-D-erythritol 4-phosphate cytidylyltransferase (rxn03907_c0), EC 2.7.7.60
   CTP + 2-C-methyl-D-erythritol4-phosphate => PPi + 4--cytidine5-diphospho-2-C-methyl-D-erythritol  (cytosol)

12. ATP:4-(Cytidine 5'-diphospho)-2-C-methyl-D-erythritol 2-phosphotransferase (rxn03908_c0), EC 2.7.1.148
   ATP + 4--cytidine5-diphospho-2-C-methyl-D-erythritol => ADP + H+ + 2-phospho-4--cytidine5-diphospho-2-C-methyl-D-erythritol  (cytosol)
   Genes: bin14.fa_assembly.RAST.CDS.1740 and bin14.fa_assembly.RAST.CDS.1740_mRNA

13. 2-Phospho-4-(cytidine 5'-diphospho)-2-C-methyl-D-erythritol CMP-lyase (cyclizing) (rxn03910_c0), EC 4.6.1.12
   2-phospho-4--cytidine5-diphospho-2-C-methyl-D-erythritol => CMP + 2-C-methyl-D-erythritol2-4-cyclodiphosphate  (cytosol)

Genes: bin14.fa_assembly.RAST.CDS.1822_mRNA, bin14.fa_assembly.RAST.CDS.1822, bin14.fa_assembly.RAST.CDS.953_mRNA, bin14.fa_assembly.RAST.CDS.953, bin14.fa_assembly.RAST.CDS.929_mRNA, bin14.fa_assembly.RAST.CDS.929, bin14.fa_assembly.RAST.CDS.1740, bin14.fa_assembly.RAST.CDS.1740_mRNA, bin14.fa_assembly.RAST.CDS.1154